One subsystem of Model Exported from COBRA Toolbox (emilpaulitz/PCM), a genome-scale metabolic model of an organism or community that the file does not name: 42 reactions and 23 genes.

reaction | equation | compartment | EC | gene rule | PMID
A-CoA carboxylase | Adenosine 5-triphosphate + [FA0705] CoA 2:0 [Acetyl coenzyme A] + Bicarbonate -> Adenosine 5-diphosphate + Orthophosphate + H+, proton + [FA0705] CoA 3:1;O2 [Malonyl-Coenzyme A] | chloroplast | 6.4.1.2 | (ATSus_1_2G36970 and ATSus_1_5G23210 and ATSus_1_5G35610 and AtCg00500) or (ATSus_1_2G36970 and ATSus_1_5G24050 and ATSus_1_5G35610 and AtCg00500) | -
enoyl-(acyl carrier protein) reductase | NADH + H+, proton + [FA0706] 4:1(2E)-acp [But-2-enoyl-(acyl-carrier-protein)] -> NAD+ + [FA0706] 4:0-acp [Butyryl-(acyl-carrier-protein)] | chloroplast | 1.3.1.9 | ATSus_1_2G13900 | -
ketoacyl-(ACP) synthase I | H+, proton + Malonyl-acyl-carrier-protein + [FA0706] 4:0-acp [Butyryl-(acyl-carrier-protein)] -> CO2, carbon dioxide + holo-[acyl-carrier-protein] + [FA0706] 6:1;O-acp [3-Oxohexanoyl-(acyl-carrier-protein)] | chloroplast | 2.3.1.41 | ATSus_1_5G45410 | 21081696
malonyl-CoA:[acyl-carrier-protein] S-malonyltransferase | [FA0705] CoA 3:1;O2 [Malonyl-Coenzyme A] + holo-[acyl-carrier-protein] <-> CoA + Malonyl-acyl-carrier-protein | chloroplast | 2.3.1.39, 2.3.1.85, 2.3.1.86, 2.3.1.- | ATSus_1_2G29300 | -
ketoacyl-(ACP) synthase I | H+, proton + Malonyl-acyl-carrier-protein + [FA0706] 6:0-acp [Hexanoyl-(acyl-carrier-protein)] -> CO2, carbon dioxide + holo-[acyl-carrier-protein] + [FA0706] 8:1;O-acp [3-Oxooctanoyl-(acyl-carrier-protein)] | chloroplast | 2.3.1.41 | ATSus_1_5G45410 | 21081696
decanoyl-[acyl-carrier protein] hydrolase | H2O, water + [FA0706] 10:0-acp [Decanoyl-(acyl-carrier-protein)] <-> H+, proton + holo-[acyl-carrier-protein] + Decanoic acid | chloroplast | 3.1.2.21 | - | -
enoyl-(acyl carrier protein) reductase | NADH + H+, proton + [FA0706] 6:1(2E)-acp [trans-Hex-2-enoyl-(acyl-carrier-protein)] -> NAD+ + [FA0706] 6:0-acp [Hexanoyl-(acyl-carrier-protein)] | chloroplast | 1.3.1.9 | ATSus_1_2G13900 | -
enoyl-(acyl carrier protein) reductase | NADH + H+, proton + [FA0706] 8:1(2E)-acp [trans-Oct-2-enoyl-(acyl-carrier-protein)] -> NAD+ + [FA0706] 8:0-acp [Octanoyl-(acyl-carrier-protein)] | chloroplast | 1.3.1.9 | ATSus_1_2G13900 | -
ketoacyl-(ACP) synthase I | H+, proton + Malonyl-acyl-carrier-protein + [FA0706] 8:0-acp [Octanoyl-(acyl-carrier-protein)] -> CO2, carbon dioxide + holo-[acyl-carrier-protein] + [FA0706] 10:1;O-acp [3-Oxodecanoyl-(acyl-carrier-protein)] | chloroplast | 2.3.1.41 | ATSus_1_5G45410 | 21081696
dodecanoyl-[acyl-carrier-protein] hydrolase | H2O, water + [FA0706] 12:0-acp [Lauroyl-(acyl-carrier-protein)] <-> H+, proton + holo-[acyl-carrier-protein] + Dodecanoic acid | chloroplast | 3.1.2.21 | At3g25110 or At4g13050 | -
enoyl-(acyl carrier protein) reductase | NADH + H+, proton + [FA0706] 10:1(2E)-acp [10:1(2E)-acp [trans-Dec-2-enoyl-(acyl-carrier-protein)]] -> NAD+ + [FA0706] 10:0-acp [Decanoyl-(acyl-carrier-protein)] | chloroplast | 1.3.1.9 | ATSus_1_2G13900 | -
ketoacyl-(ACP) synthase I | H+, proton + Malonyl-acyl-carrier-protein + [FA0706] 10:0-acp [Decanoyl-(acyl-carrier-protein)] -> CO2, carbon dioxide + holo-[acyl-carrier-protein] + [FA0706] 12:1;O-acp [3-Oxododecanoyl-(acyl-carrier-protein)] | chloroplast | 2.3.1.41 | ATSus_1_5G45410 | 21081696
octanoyl-[acyl-carrier protein] hydrolase | H2O, water + [FA0706] 8:0-acp [Octanoyl-(acyl-carrier-protein)] <-> holo-[acyl-carrier-protein] + Octanoic acid | chloroplast | 3.1.2.21 | - | -
3-oxoacyl-(acyl-carrier-protein) reductase | NADPH + H+, proton + [FA0706] 12:1;O-acp [3-Oxododecanoyl-(acyl-carrier-protein)] -> NADP+ + [FA0706] 12:0;O-acp [(R)-3-Hydroxydodecanoyl-(acyl-carrier-protein)] | chloroplast | 1.1.1.100 | ATSus_1_1G32590 | -
3-hydroxyacyl-(acyl-carrier-protein) dehydratase | [FA0706] 12:0;O-acp [(R)-3-Hydroxydodecanoyl-(acyl-carrier-protein)] -> H2O, water + [FA0706] 12:1(2E)-acp [trans-Dodec-2-enoyl-(acyl-carrier-protein)] | chloroplast | 4.2.1.59 | ATSus_1_2G21890 or ATSus_1_5G18440 | 19101548
acyl-ACP Thioesterase | H2O, water + [FA0706] 16:0-acp [Hexadecanoyl-[acyl-carrier-protein]] -> H+, proton + holo-[acyl-carrier-protein] + [FA0101] FA 16:0 | chloroplast | 3.1.2.14 | ATSus_1_1G17330 or ATSus_1_3G34240 | 12061798
enoyl-(acyl carrier protein) reductase | NADH + H+, proton + [FA0706] 12:1(2E)-acp [trans-Dodec-2-enoyl-(acyl-carrier-protein)] -> NAD+ + [FA0706] 12:0-acp [Lauroyl-(acyl-carrier-protein)] | chloroplast | 1.3.1.9 | ATSus_1_2G13900 | -
ketoacyl-(ACP) synthase I | H+, proton + Malonyl-acyl-carrier-protein + [FA0706] 12:0-acp [Lauroyl-(acyl-carrier-protein)] -> CO2, carbon dioxide + holo-[acyl-carrier-protein] + [FA0706] 14:1;O-acp [3-Oxotetradecanoyl-(acyl-carrier-protein)] | chloroplast | 2.3.1.41 | ATSus_1_5G45410 | 21081696
3-oxoacyl-(acyl-carrier-protein) reductase | NADPH + H+, proton + [FA0706] 14:1;O-acp [3-Oxotetradecanoyl-(acyl-carrier-protein)] -> NADP+ + [FA0706] 14:0;O-acp [(3R)-3-Hydroxytetradecanoyl-(acyl-carrier-protein)] | chloroplast | 1.1.1.100 | ATSus_1_1G32590 | -
3-hydroxyacyl-(acyl-carrier-protein) dehydratase | [FA0706] 14:0;O-acp [(3R)-3-Hydroxytetradecanoyl-(acyl-carrier-protein)] -> H2O, water + [FA0706] 14:1(2E)-acp [trans-Tetradec-2-enoyl-(acyl-carrier-protein)] | chloroplast | 4.2.1.59 | ATSus_1_2G21890 or ATSus_1_5G18440 | 19101548
acyl-ACP Thioesterase | H2O, water + [FA0706] 18:0-acp [Stearoyl-(acyl-carrier-protein)] -> H+, proton + holo-[acyl-carrier-protein] + [FA0101] FA 18:0 | chloroplast | 3.1.2.14 | ATSus_1_1G17330 or ATSus_1_3G34240 | 12061798
enoyl-(acyl carrier protein) reductase | NADH + H+, proton + [FA0706] 14:1(2E)-acp [trans-Tetradec-2-enoyl-(acyl-carrier-protein)] -> NAD+ + [FA0706] 14:0-acp [Tetradecanoyl-(acyl-carrier-protein)] | chloroplast | 1.3.1.9 | ATSus_1_2G13900 | -
ketoacyl-(ACP) synthase I | H+, proton + Malonyl-acyl-carrier-protein + [FA0706] 14:0-acp [Tetradecanoyl-(acyl-carrier-protein)] -> CO2, carbon dioxide + holo-[acyl-carrier-protein] + [FA0706] 16:1;O-acp [3-Oxohexadecanoyl-(acyl-carrier-protein)] | chloroplast | 2.3.1.41 | ATSus_1_5G45410 | 21081696
3-oxoacyl-(acyl-carrier-protein) reductase | NADPH + H+, proton + [FA0706] 16:1;O-acp [3-Oxohexadecanoyl-(acyl-carrier-protein)] -> NADP+ + [FA0706] 16:0;O-acp [(3R)-3-Hydroxypalmitoyl-(acyl-carrier-protein)] | chloroplast | 1.1.1.100 | ATSus_1_1G32590 | -
3-hydroxyacyl-(acyl-carrier-protein) dehydratase | [FA0706] 16:0;O-acp [(3R)-3-Hydroxypalmitoyl-(acyl-carrier-protein)] -> H2O, water + [FA0706] 16:1(2E)-acp [trans-Hexadec-2-enoyl-(acyl-carrier-protein)] | chloroplast | 4.2.1.59 | ATSus_1_2G21890 or ATSus_1_5G18440 | 19101548
acyl-ACP Thioesterase | H2O, water + [FA0706] 18:1(9Z)-acp [Oleoyl-(acyl-carrier-protein)] -> H+, proton + holo-[acyl-carrier-protein] + [FA0101] FA 18:1(9Z) | chloroplast | 3.1.2.14 | ATSus_1_1G17330 or ATSus_1_3G34240 | 12061798
enoyl-(acyl carrier protein) reductase | NADH + H+, proton + [FA0706] 16:1(2E)-acp [trans-Hexadec-2-enoyl-(acyl-carrier-protein)] -> NAD+ + [FA0706] 16:0-acp [Hexadecanoyl-[acyl-carrier-protein]] | chloroplast | 1.3.1.9 | ATSus_1_2G13900 | -
ketoacyl-(ACP) synthase II | H+, proton + Malonyl-acyl-carrier-protein + [FA0706] 16:0-acp [Hexadecanoyl-[acyl-carrier-protein]] -> CO2, carbon dioxide + holo-[acyl-carrier-protein] + [FA0706] 18:1;O-acp [3-Oxostearoyl-(acyl-carrier-protein)] | chloroplast | 2.3.1.179 | - | -
3-oxoacyl-(acyl-carrier-protein) reductase | NADPH + H+, proton + [FA0706] 18:1;O-acp [3-Oxostearoyl-(acyl-carrier-protein)] -> NADP+ + [FA0706] 18:0;O-acp [(R)-3-Hydroxyoctadecanoyl-(acyl-carrier-protein)] | chloroplast | 1.1.1.100 | ATSus_1_1G32590 | -
3-hydroxyacyl-(acyl-carrier-protein) dehydratase | [FA0706] 18:0;O-acp [(R)-3-Hydroxyoctadecanoyl-(acyl-carrier-protein)] -> H2O, water + [FA0706] 18:1(2E)-acp [trans-Octadec-2-enoyl-(acyl-carrier-protein)] | chloroplast | 4.2.1.59 | ATSus_1_2G21890 or ATSus_1_5G18440 | 19101548
tetradecanoyl-[acyl-carrier protein] hydrolase | H2O, water + [FA0706] 14:0-acp [Tetradecanoyl-(acyl-carrier-protein)] -> holo-[acyl-carrier-protein] + Tetradecanoic acid | chloroplast | 3.1.2.14 | At3g25110 or At4g13050 | -
enoyl-(acyl carrier protein) reductase | NADH + H+, proton + [FA0706] 18:1(2E)-acp [trans-Octadec-2-enoyl-(acyl-carrier-protein)] -> NAD+ + [FA0706] 18:0-acp [Stearoyl-(acyl-carrier-protein)] | chloroplast | 1.3.1.9 | ATSus_1_2G13900 | -
stearoyl-(acyl-carrier-protein) 9-desaturase | O2, oxygen + 2 H+, proton + 2 Reduced ferredoxin + [FA0706] 18:0-acp [Stearoyl-(acyl-carrier-protein)] -> 2 H2O, water + 2 Oxidized ferredoxin + [FA0706] 18:1(9Z)-acp [Oleoyl-(acyl-carrier-protein)] | chloroplast | 1.14.19.2 | ATSus_1_1G42360 or ATSus_1_2G42660 or ATSus_1_3G11680 or ATSus_1_3G11690 or ATSus_1_3G11700 or ATSus_1_5G23900 or ATSus_1_5G23910 | 17072561
3-oxoacyl-(acyl-carrier-protein) reductase | NADPH + H+, proton + [FA0706] 4:0-acp [Acetoacetyl-(acyl-carrier-protein)] -> NADP+ + [FA0706] 4:0;3OH-acp [(3R)-3-Hydroxybutanoyl-(acyl-carrier-protein)] | chloroplast | 1.1.1.100 | ATSus_1_1G32590 | -
3-hydroxyacyl-(acyl-carrier-protein) dehydratase | [FA0706] 4:0;3OH-acp [(3R)-3-Hydroxybutanoyl-(acyl-carrier-protein)] -> H2O, water + [FA0706] 4:1(2E)-acp [But-2-enoyl-(acyl-carrier-protein)] | chloroplast | 4.2.1.59 | ATSus_1_2G21890 or ATSus_1_5G18440 | 19101548
3-oxoacyl-(acyl-carrier-protein) reductase | NADPH + H+, proton + [FA0706] 6:1;O-acp [3-Oxohexanoyl-(acyl-carrier-protein)] -> NADP+ + [FA0706] 6:0;O-acp [(R)-3-Hydroxyhexanoyl-(acyl-carrier-protein)] | chloroplast | 1.1.1.100 | ATSus_1_1G32590 | -
3-hydroxyacyl-(acyl-carrier-protein) dehydratase | [FA0706] 6:0;O-acp [(R)-3-Hydroxyhexanoyl-(acyl-carrier-protein)] -> H2O, water + [FA0706] 6:1(2E)-acp [trans-Hex-2-enoyl-(acyl-carrier-protein)] | chloroplast | 4.2.1.59 | ATSus_1_2G21890 or ATSus_1_5G18440 | 19101548
3-oxoacyl-(acyl-carrier-protein) reductase | NADPH + H+, proton + [FA0706] 8:1;O-acp [3-Oxooctanoyl-(acyl-carrier-protein)] -> NADP+ + [FA0706] 8:1;O-acp [(3R)-3-Hydroxyoctanoyl-(acyl-carrier-protein)] | chloroplast | 1.1.1.100 | ATSus_1_1G32590 | -
3-hydroxyacyl-(acyl-carrier-protein) dehydratase | [FA0706] 8:1;O-acp [(3R)-3-Hydroxyoctanoyl-(acyl-carrier-protein)] -> H2O, water + [FA0706] 8:1(2E)-acp [trans-Oct-2-enoyl-(acyl-carrier-protein)] | chloroplast | 4.2.1.59 | ATSus_1_2G21890 or ATSus_1_5G18440 | 19101548
3-oxoacyl-(acyl-carrier-protein) reductase | NADPH + H+, proton + [FA0706] 10:1;O-acp [3-Oxodecanoyl-(acyl-carrier-protein)] -> NADP+ + [FA0706] 10:0;O-acp [(R)-3-Hydroxydecanoyl-(acyl-carrier-protein)] | chloroplast | 1.1.1.100 | ATSus_1_1G32590 | -
3-hydroxyacyl-(acyl-carrier-protein) dehydratase | [FA0706] 10:0;O-acp [(R)-3-Hydroxydecanoyl-(acyl-carrier-protein)] -> H2O, water + [FA0706] 10:1(2E)-acp [10:1(2E)-acp [trans-Dec-2-enoyl-(acyl-carrier-protein)]] | chloroplast | 4.2.1.59 | ATSus_1_2G21890 or ATSus_1_5G18440 | 19101548
ketoacyl-(ACP) synthase III | [FA0705] CoA 2:0 [Acetyl coenzyme A] + H+, proton + Malonyl-acyl-carrier-protein -> CoA + CO2, carbon dioxide + [FA0706] 4:0-acp [Acetoacetyl-(acyl-carrier-protein)] | chloroplast | 2.3.1.180 | ATSus_1_1G55280 | 20547590

Subsystem: fatty acid synthesis